Model Exported from COBRA Toolbox (emilpaulitz/PCM): sulfolipid synthesis, prokaryotic pathway
Organism: an organism or community that the file does not name
3 reactions and 4 genes.

reaction | equation | compartment | EC | gene rule | PMID
SQD2: sulfoquinovosyl transferase | UDP-6-sulfoquinovose [chloroplast] + [GL0201] DG(18:1(9Z)/16:0), prokaryotic [chloroplastMembrane] => Uridine diphosphate [chloroplast] + H+, proton [chloroplast] + [GL0501] SQDG(18:1(9Z)/16:0), prokaryotic [chloroplastMembrane] | several | 2.4.1.- | ATZin9_5G10220 | -
FAD6_h15: omega-6 fatty acid desaturase, chloroplastic | O2, oxygen [chloroplast] + 2 H+, proton [chloroplast] + 2 Reduced ferredoxin [chloroplast] + [GL0501] SQDG(18:1(9Z)/16:0), prokaryotic [chloroplastMembrane] => 2 H2O, water [chloroplast] + 2 Oxidized ferredoxin [chloroplast] + [GL0501] SQDG(18:2(9Z,12Z)/16:0), prokaryotic [chloroplastMembrane] | several | 1.14.19.23 | ATZin9_4G38430 | -
FAD7_8_h18: sn-2 acyl-lipid omega-3 desaturase, chloroplastic | O2, oxygen [chloroplast] + 2 H+, proton [chloroplast] + 2 Reduced ferredoxin [chloroplast] + [GL0501] SQDG(18:2(9Z,12Z)/16:0), prokaryotic [chloroplastMembrane] => 2 H2O, water [chloroplast] + 2 Oxidized ferredoxin [chloroplast] + [GL0501] SQDG(18:3(9Z,12Z,15Z)/16:0), prokaryotic [chloroplastMembrane] | several | 1.14.19.35 | ATZin9_3G20040 or ATZin9_5G14350 | 15545277